One subsystem of AGORA2 Helicobacter pylori Hp H 24b, a genome-scale metabolic model of Helicobacter pylori Hp H 24b, version 2.01: 24 reactions and 32 genes.
Reactions are grouped by the subsystem they have in other AGORA2 strains.

- 1-Pyrroline-4-hydroxy-2-carboxylate + H2O + H+ <=> 2,5-Dioxopentanoate + Ammonium in the cytoplasm. 1-Pyrroline-4-hydroxy-2-carboxylate aminohydrolase (decyclizing) (EC 3.5.4.22), encoded by AYS76_RS07515.
- 5-Deoxyadenosine + H2O => 5-deoxyribose + Adenine in the cytoplasm. 5-deoxyadenosine nuclosidase, no gene assigned.
- N(2)-acetyl-L-ornithine + Carbamoyl phosphate => N-Acetyl-L-citrulline + phosphate in the cytoplasm. N-acetylornithine carbamoyltransferase (EC 2.1.3.9), encoded by AYS76_RS02125 or WP_001239859.1.
- S-Adenosyl-L-methionine + H+ => S-Adenosylmethioninamine + CO2 in the cytoplasm. Adenosylmethionine Decarboxylase (EC 4.1.1.50), no gene assigned.
- 4-Guanidinobutanamide + H2O => 4-Guanidinobutanoate + Ammonium in the cytoplasm. amidase (EC 3.5.1.4), encoded by AYS76_RS01820.
- 4-Aminobutanoate + L-arginine <=> 4-Guanidinobutanoate + Ornithine in the cytoplasm. L-Arginine:glycine amidinotransferase, encoded by AYS76_RS07570 or WP_001155081.1.
- 2-Oxoglutarate + Ornithine => L-Glutamate 5-semialdehyde + L-glutamate in the cytoplasm. ornithine transaminase (EC 2.6.1.13), no gene assigned.
- H2O + 2-Phenylacetamide => Ammonium + phenylacetate in the cytoplasm. amidase (EC 3.5.1.4), encoded by AYS76_RS01820.
- Acetamide + H2O => Acetate + Ammonium in the cytoplasm. amidase (EC 3.5.1.4), encoded by AYS76_RS01820.
- Acrylamide + H2O => acrylate + Ammonium in the cytoplasm. amidase (EC 3.5.1.4), encoded by AYS76_RS01820.
- L-arginine + H+ => agmatinium(2+) + CO2 in the cytoplasm. arginine decarboxylase (EC 4.1.1.19), encoded by AYS76_RS03125 or WP_001158533.1.
- agmatinium(2+) + H2O => N-Carbamoylputrescine + Ammonium in the cytoplasm. Agmantine deiminase (EC 3.5.3.12), encoded by AYS76_RS00640 or WP_000827194.1.
- creatinine + H2O + H+ <=> N-Methylhydantoin + Ammonium in the cytoplasm. Creatinine iminohydrolase, encoded by AYS76_RS04735 or WP_000825020.1 or AYS76_RS04745.
- 2-Oxoglutarate + erythro-4-hydroxy-L-glutamate(1-) => 4-hydroxy-2-oxoglutarate(2-) + L-glutamate in the cytoplasm. L-Erythro-4-Hydroxyglutamate:2-Oxoglutarate Aminotransferase (EC 2.6.1.1), encoded by WP_001147072.1 or AYS76_RS04095.
- 4-hydroxy-2-oxoglutarate(2-) <=> glyoxylate + Pyruvate in the cytoplasm. 2-dehydro-3-deoxy-phosphogluconate aldolase (EC 4.1.2.14), encoded by (AYS76_RS02755 and AYS76_RS02755) or AYS76_RS02755.
- gamma-glutamyl-gamma-butyraldehyde + H2O + NADP+ <=> gamma-glutamyl-gamma aminobutyric acid + 2 H+ + NADPH in the cytoplasm. gamma-glutamyl-gamma aminobutyric acid dehydrogenase (EC 1.2.1.-), encoded by WP_000860875.1 or AYS76_RS06235.
- gamma-glutamyl-gamma-butyraldehyde + H2O + NAD+ <=> gamma-glutamyl-gamma aminobutyric acid + 2 H+ + NADH in the cytoplasm. Gamma-glutamyl-gamma aminobutyric acid dehydrogenase, NAD (EC 1.2.1.-), encoded by WP_000860875.1 or AYS76_RS06235.
- ATP + Reduced glutathione + Spermidine => ADP + Glutathionylspermidine + H+ + phosphate in the cytoplasm. Glutathionylspermidine synthetase (EC 6.3.1.8), encoded by WP_001197127.1.
- 5-Methylthioadenosine + H2O => 5-Methylthio-D-ribose + Adenine in the cytoplasm. methylthioadenosine nucleosidase (EC 3.2.2.16), no gene assigned.
- NADP+ + L-proline <=> 1-Pyrroline-5-carboxylate + 2 H+ + NADPH in the cytoplasm. L-ProlineNADP+ 5-oxidoreductase (EC 1.5.1.2), encoded by AYS76_RS06075 or WP_000404544.1.
- NAD+ + L-proline => 1-Pyrroline-5-carboxylate + 2 H+ + NADH in the cytoplasm. L-ProlineNAD+ 5-Oxidoreductase (EC 1.5.1.2, 1.5.99.8), encoded by AYS76_RS06075 or WP_000404544.1.
- FAD + L-proline => 1-Pyrroline-5-carboxylate + FADH2 + H+ in the cytoplasm. Proline Dehydrogenase (EC 1.5.-.-, 1.5.99.8), encoded by AYS76_RS00660.
- trans-4-hydroxy-L-proline + FAD <=> L-1-Pyrroline-3-hydroxy-5-carboxylate + FADH2 + H+ in the cytoplasm. Proline dehydrogenase (trans-4-Hydroxy-L-proline) (EC 1.5.99.8), encoded by AYS76_RS00660.
- H2O + 2 H+ + Urea => CO2 + 2 Ammonium in the cytoplasm. urease (EC 3.5.1.5), encoded by (AYS76_RS00750 and AYS76_RS00750 and AYS76_RS00745) or (AYS76_RS00720 and (WP_000357443.1 or AYS76_RS00730) and (AYS76_RS00725 or WP_000238762.1) and (AYS76_RS00735 or WP_000583084.1)) or AYS76_RS04510.

Subsystem: Arginine and proline metabolism